Pentose phosphate pathway in Bacillus subtilis subsp. subtilis str. 168
Subsystem of etl1_transposed_filled_constrained (YahyaFarooqi/AntiGEM), a genome-scale metabolic model of Bacillus subtilis subsp. subtilis str. 168. It holds 5 reactions and 4 genes.
The model file names no subsystems; reactions are grouped by the subsystem or pathway that their identifiers have in BiGG, VMH, KEGG or MetaCyc, so a group may be only a fragment of its pathway.

- Alpha-D-Ribose 5-phosphate <=> D-Ribulose 5-phosphate in the cytosol. Ribose-5-phosphate isomerase (EC 5.3.1.6), encoded by rpiB [BSU36920].
- D-Ribulose 5-phosphate <=> D-Xylulose 5-phosphate in the cytosol. Ribulose 5-phosphate 3-epimerase (EC 5.1.3.1), encoded by rpe [BSU15790].
- Alpha-D-Ribose 5-phosphate + D-Xylulose 5-phosphate <=> Glyceraldehyde 3-phosphate + Sedoheptulose 7-phosphate in the cytosol. Transketolase (EC 2.2.1.1), encoded by tktA [BSU17890].
- Glyceraldehyde 3-phosphate + Sedoheptulose 7-phosphate <=> D-Erythrose 4-phosphate + D-Fructose 6-phosphate in the cytosol. Transaldolase (EC 2.2.1.2), encoded by tal [BSU37110].
- D-Erythrose 4-phosphate + D-Xylulose 5-phosphate <=> D-Fructose 6-phosphate + Glyceraldehyde 3-phosphate in the cytosol. Transketolase (EC 2.2.1.1), encoded by tktA [BSU17890].